Glycine, serine and threonine metabolism in Saccharomyces cerevisiae S288C
Subsystem of The Consensus Genome-Scale Metabolic Model of Yeast (hongzhonglu/digital_cell_course), a genome-scale metabolic model of Saccharomyces cerevisiae S288C. It holds 27 reactions and 22 genes.

1. aspartate kinase, EC 2.7.2.4
   ATP + L-aspartate => 4-phospho-L-aspartate + ADP  (cytoplasm)
   Genes: HOM3
   Evidence: PMID 9315655

2. aspartate-semialdehyde dehydrogenase, EC 1.2.1.11
   4-phospho-L-aspartate + H+ + NADPH => L-aspartate 4-semialdehyde + NADP(+) + phosphate  (cytoplasm)
   Genes: HOM2
   Evidence: PMID 2570346

3. homoserine dehydrogenase (NADH), EC 1.1.1.3
   H+ + L-aspartate 4-semialdehyde + NADH => L-homoserine + NAD  (cytoplasm)
   Genes: HOM6
   Evidence: PMID 8500624, 11341914

4. homoserine kinase, EC 2.7.1.39
   ATP + L-homoserine => ADP + H+ + O-phospho-L-homoserine  (cytoplasm)
   Genes: THR1
   Evidence: PMID 8973190

5. threonine synthase, EC 4.2.3.1
   H2O + O-phospho-L-homoserine => L-threonine + phosphate  (cytoplasm)
   Genes: THR4
   Evidence: PMID 8082795

6. L-threonine deaminase, EC 4.3.1.17, 4.3.1.19
   L-threonine => 2-oxobutanoate + ammonium  (cytoplasm)
   Genes: CHA1
   Evidence: PMID 1628804

7. threonine aldolase, EC 4.1.2.48
   L-threonine => acetaldehyde + L-glycine  (cytoplasm)
   Genes: GLY1
   Evidence: PMID 9151955

8. glycine hydroxymethyltransferase, EC 2.1.2.1
   L-serine + THF <=> 5,10-methylenetetrahydrofolate + H2O + L-glycine  (cytoplasm)
   Genes: SHM2
   Evidence: PMID 8852837
   Note: alternative MetaNetX ID MNXR124474 (PR #220)

9. homoserine dehydrogenase (NADP), EC 1.1.1.3
   H+ + L-aspartate 4-semialdehyde + NADPH => L-homoserine + NADP(+)  (cytoplasm)
   Genes: HOM6
   Evidence: PMID 8500624

10. L-allo-threonine dehydrogenase, EC 1.1.1.381
   L-allothreonine + NADP(+) <=> H+ + L-2-amino-3-oxobutanoate + NADPH  (cytoplasm)
   Genes: ORA1
   Evidence: PMID 12535615

11. glycine C-acetyltransferase
   CoA + L-2-amino-3-oxobutanoate => acetyl-CoA + L-glycine  (cytoplasm)
   Evidence: PMID 3086094

12. L-2-amino-3-oxobutanoate decarboxylation (spontaneous)
   H+ + L-2-amino-3-oxobutanoate => aminoacetone + CO2  (cytoplasm)

13. Aminoacetone:oxygen oxidoreductase(deaminating)(flavin-containing)
   aminoacetone + H2O + oxygen => ammonium + hydrogen peroxide + methylglyoxal  (cytoplasm)
   Evidence: PMID 3086094

14. L-serine dehydrogenase, EC 1.1.1.381
   L-serine + NADP(+) => H+ + L-alpha-formylglycine + NADPH  (cytoplasm)
   Genes: ORA1
   Evidence: PMID 12535615

15. glycine hydroxymethyltransferase, EC 2.1.2.1
   L-serine + THF <=> 5,10-methylenetetrahydrofolate + H2O + L-glycine  (mitochondrion)
   Genes: SHM1
   Evidence: PMID 22672422, 8852837
   Note: alternative MetaNetX ID MNXR124474 (PR #220)

16. glycine cleavage system, EC 1.4.4.2, 1.8.1.4, 2.1.2.10
   L-glycine + NAD + THF => 5,10-methylenetetrahydrofolate + ammonium + CO2 + NADH  (mitochondrion)
   Genes: GCV3 and GCV1 and LPD1 and GCV2

17. glycine-cleavage complex (lipoamide), EC 1.2.4.2, 1.4.4.2, 1.8.1.4, 2.1.2.10, 2.3.1.61
   dihydrolipoamide + NAD => H+ + lipoamide + NADH  (mitochondrion)
   Genes: (GCV3 and GCV1 and LPD1 and GCV2) or (KGD2 and LPD1 and KGD1)

18. L-allo-threonine aldolase, EC 4.1.2.48
   L-allothreonine => acetaldehyde + L-glycine  (cytoplasm)
   Genes: GLY1
   Evidence: PMID 9151955

19. L-threonine deaminase, EC 4.3.1.19
   L-threonine => 2-oxobutanoate + ammonium  (mitochondrion)
   Genes: ILV1
   Evidence: PMID 3289762

20. phosphoglycerate dehydrogenase, EC 1.1.1.399, 1.1.1.95
   3-phosphonato-D-glycerate(3-) + NAD => 3-phospho-hydroxypyruvate + H+ + NADH  (cytoplasm)
   Genes: SER3 or SER33
   Evidence: PMID 12525494

21. phosphoserine transaminase, EC 2.6.1.52
   3-phospho-hydroxypyruvate + L-glutamate => 2-oxoglutarate + 3-phospho-serine  (cytoplasm)
   Genes: SER1
   Evidence: PMID 8017107

22. phosphoglycerate dehydrogenase, EC 1.1.1.95
   NAD + 2-hydroxyglutarate <=> 2-oxoglutarate + H+ + NADH  (cytoplasm)
   Genes: SER33 or SER3
   Note: metabolites observed in metabolomics data (PR #156)

23. phosphoserine phosphatase (L-serine), EC 3.1.3.3
   3-phospho-serine + H2O => L-serine + phosphate  (cytoplasm)
   Genes: SER2
   Evidence: PMID 1326413

24. cystathionine beta-synthase, EC 4.2.1.22
   L-homocysteine + L-serine => H2O + L-cystathionine  (cytoplasm)
   Genes: CYS4
   Evidence: PMID 10766767

25. L-serine deaminase, EC 4.3.1.17, 4.3.1.19
   L-serine => ammonium + pyruvate  (cytoplasm)
   Genes: CHA1
   Evidence: PMID 2194168

26. acid phosphatase / phosphotransferase, EC 3.1.3.-
   H2O + O-phospho-L-threonine => L-threonine + phosphate  (cytoplasm)
   Note: added after the Biolog update (PR #149); rhea:30579;O-phospho-L-threonine_P Source

27. D-O-Phosphoserine phosphohydrolase, EC 3.1.3.3
   H2O + O-phosphonatooxy-D-serine(2-) <=> phosphate + D-Serine  (cytoplasm)
   Note: added after the Biolog update (PR #149); rhea:24873;O-phosphonatooxy-D-serine(2-)_P Source